AGORA2 Escherichia coli 2854350: Transport, periplasmatic (part 4 of 6)
Organism: Escherichia coli 2854350
1149 reactions.

575. Glycyl-L-asparagine diffusion extracellular to periplasm
   Glycyl-L-asparagine [extracellular space] <-> Glycyl-L-asparagine [periplasm]

576. Glycyl-L-asparagine transport via ABC system, periplasmatic
   ATP [cytosol] + Glycyl-L-asparagine [periplasm] + Water [cytosol] -> ADP [cytosol] + Glycyl-L-asparagine [cytosol] + proton [cytosol] + hydrogenphosphate [cytosol]

577. Glycyl-L-aspartate diffusion extracellular to periplasm
   Glycyl-L-aspartate [extracellular space] <-> Glycyl-L-aspartate [periplasm]

578. Glycyl-L-aspartate transport via ABC system, periplasmatic
   ATP [cytosol] + Glycyl-L-aspartate [periplasm] + Water [cytosol] -> ADP [cytosol] + Glycyl-L-aspartate [cytosol] + proton [cytosol] + hydrogenphosphate [cytosol]

579. glycine betaine diffusion extracellular to periplasm
   glycine betaine [extracellular space] <-> glycine betaine [periplasm]

580. Glycine betaine transport via ABC system, periplasmatic
   ATP [cytosol] + glycine betaine [periplasm] + Water [cytosol] -> ADP [cytosol] + glycine betaine [cytosol] + proton [cytosol] + hydrogenphosphate [cytosol]

581. Glycine betaine transport via proton symport, reversible, periplasmatic
   glycine betaine [periplasm] + proton [periplasm] <-> glycine betaine [cytosol] + proton [cytosol]

582. Glycerol 3-phosphate diffusion extracellular to periplasm
   Glycerol 3-phosphate [extracellular space] <-> Glycerol 3-phosphate [periplasm]

583. sn-Glycerol 3-phosphate transport via ABC system, periplasmatic, EC 3.6.3.20
   ATP [cytosol] + Glycerol 3-phosphate [periplasm] + Water [cytosol] -> ADP [cytosol] + Glycerol 3-phosphate [cytosol] + proton [cytosol] + hydrogenphosphate [cytosol]

584. glycolate diffusion extracellular to periplasm
   glycolate [extracellular space] <-> glycolate [periplasm]

585. glycolate transport via proton symport, reversible, periplasmatic
   glycolate [periplasm] + proton [periplasm] <-> glycolate [cytosol] + proton [cytosol]

586. Gly-Cys diffusion extracellular to periplasm
   Gly-Cys [extracellular space] <-> Gly-Cys [periplasm]

587. Gly-Cys ABC transporter, periplasmatic
   ATP [cytosol] + Gly-Cys [periplasm] + Water [cytosol] -> ADP [cytosol] + Gly-Cys [cytosol] + proton [cytosol] + hydrogenphosphate [cytosol]

588. Glycerol diffusion extracellular to periplasm
   Glycerol [extracellular space] <-> Glycerol [periplasm]

589. Glycerol Transport via Channel, periplasmatic
   Glycerol [cytosol] <-> Glycerol [periplasm]

590. Glycyl-L-glutamine diffusion extracellular to periplasm
   Glycyl-L-glutamine [extracellular space] <-> Glycyl-L-glutamine [periplasm]

591. Glycyl-L-glutamine transport via ABC system, periplasmatic
   ATP [cytosol] + Glycyl-L-glutamine [periplasm] + Water [cytosol] -> ADP [cytosol] + Glycyl-L-glutamine [cytosol] + proton [cytosol] + hydrogenphosphate [cytosol]

592. Glycyl-L-glutamate diffusion extracellular to periplasm
   Glycyl-L-glutamate [extracellular space] <-> Glycyl-L-glutamate [periplasm]

593. Glycyl-L-glutamate transport via ABC system, periplasmatic
   ATP [cytosol] + Glycyl-L-glutamate [periplasm] + Water [cytosol] -> ADP [cytosol] + Glycyl-L-glutamate [cytosol] + proton [cytosol] + hydrogenphosphate [cytosol]

594. Glycylleucine diffusion extracellular to periplasm
   Glycylleucine [extracellular space] <-> Glycylleucine [periplasm]

595. Transport of Glycylleucine by the Apical Pept1 Amino Acid Transporters, periplasmatic
   Glycylleucine [periplasm] + proton [periplasm] -> Glycylleucine [cytosol] + proton [cytosol]

596. Glycyl-L-methionine diffusion extracellular to periplasm
   Glycyl-L-methionine [extracellular space] <-> Glycyl-L-methionine [periplasm]

597. Glycyl-L-methionine transport via ABC system, periplasmatic
   ATP [cytosol] + Glycyl-L-methionine [periplasm] + Water [cytosol] -> ADP [cytosol] + Glycyl-L-methionine [cytosol] + proton [cytosol] + hydrogenphosphate [cytosol]

598. Glycylphenylalanine diffusion extracellular to periplasm
   Glycylphenylalanine [extracellular space] <-> Glycylphenylalanine [periplasm]

599. Glycyl-L-phenylalanine transport via ABC system, periplasmatic
   ATP [cytosol] + Glycylphenylalanine [periplasm] + Water [cytosol] -> ADP [cytosol] + Glycylphenylalanine [cytosol] + proton [cytosol] + hydrogenphosphate [cytosol]

600. Glycylproline diffusion extracellular to periplasm
   Glycylproline [extracellular space] <-> Glycylproline [periplasm]

601. Glycyl-L-proline transport via ABC system, periplasmatic
   ATP [cytosol] + Glycylproline [periplasm] + Water [cytosol] -> ADP [cytosol] + Glycylproline [cytosol] + proton [cytosol] + hydrogenphosphate [cytosol]

602. Glycyl-L-tyrosine diffusion extracellular to periplasm
   Glycyl-L-tyrosine [extracellular space] <-> Glycyl-L-tyrosine [periplasm]

603. Glycyl-L-tyrosine transport via ABC system, periplasmatic
   ATP [cytosol] + Glycyl-L-tyrosine [periplasm] + Water [cytosol] -> ADP [cytosol] + Glycyl-L-tyrosine [cytosol] + proton [cytosol] + hydrogenphosphate [cytosol]

604. Glycine diffusion extracellular to periplasm
   Glycine [extracellular space] <-> Glycine [periplasm]

605. Glycine Reversible Transport via Proton Symport, periplasmatic
   Glycine [periplasm] + proton [periplasm] <-> Glycine [cytosol] + proton [cytosol]

606. Gemfibrozil 1-O-Beta-Glucuronide diffusion extracellular to periplasm
   Gemfibrozil 1-O-Beta-Glucuronide [extracellular space] <-> Gemfibrozil 1-O-Beta-Glucuronide [periplasm]

607. Glucuronate transport in via proton symport Gemfibrozil 1-O-Beta-Glucuronide, periplasmatic
   Gemfibrozil 1-O-Beta-Glucuronide [periplasm] + proton [periplasm] -> Gemfibrozil 1-O-Beta-Glucuronide [cytosol] + proton [cytosol]

608. M3 Glucuronide diffusion extracellular to periplasm
   M3 Glucuronide [extracellular space] <-> M3 Glucuronide [periplasm]

609. Glucuronate transport in via proton symport M3 Glucuronide, periplasmatic
   M3 Glucuronide [periplasm] + proton [periplasm] -> M3 Glucuronide [cytosol] + proton [cytosol]

610. beta-glucuronidase reaction product export Gemfibrozil M3 (Benzoic Acid Metabolite), periplasmatic
   Gemfibrozil M3 (Benzoic Acid Metabolite) [cytosol] -> Gemfibrozil M3 (Benzoic Acid Metabolite) [periplasm]

611. Gemfibrozil M3 (Benzoic Acid Metabolite) diffusion extracellular to periplasm
   Gemfibrozil M3 (Benzoic Acid Metabolite) [extracellular space] <-> Gemfibrozil M3 (Benzoic Acid Metabolite) [periplasm]

612. M2 Glucuronide diffusion extracellular to periplasm
   M2 Glucuronide [extracellular space] <-> M2 Glucuronide [periplasm]

613. Glucuronate transport in via proton symport M2 Glucuronide, periplasmatic
   M2 Glucuronide [periplasm] + proton [periplasm] -> M2 Glucuronide [cytosol] + proton [cytosol]

614. beta-glucuronidase reaction product export Gemfibrozil M2 (Benzyl Alcohol Metabolite), periplasmatic
   Gemfibrozil M2 (Benzyl Alcohol Metabolite) [cytosol] -> Gemfibrozil M2 (Benzyl Alcohol Metabolite) [periplasm]

615. Gemfibrozil M2 (Benzyl Alcohol Metabolite) diffusion extracellular to periplasm
   Gemfibrozil M2 (Benzyl Alcohol Metabolite) [extracellular space] <-> Gemfibrozil M2 (Benzyl Alcohol Metabolite) [periplasm]

616. M1 Glucuronide diffusion extracellular to periplasm
   M1 Glucuronide [extracellular space] <-> M1 Glucuronide [periplasm]

617. Glucuronate transport in via proton symport M1 Glucuronide, periplasmatic
   M1 Glucuronide [periplasm] + proton [periplasm] -> M1 Glucuronide [cytosol] + proton [cytosol]

618. beta-glucuronidase reaction product export Gemfibrozil M1 (4-Ring Hydroxylated Metabolite), periplasmatic
   Gemfibrozil M1 (4-Ring Hydroxylated Metabolite) [cytosol] -> Gemfibrozil M1 (4-Ring Hydroxylated Metabolite) [periplasm]

619. Gemfibrozil M1 (4-Ring Hydroxylated Metabolite) diffusion extracellular to periplasm
   Gemfibrozil M1 (4-Ring Hydroxylated Metabolite) [extracellular space] <-> Gemfibrozil M1 (4-Ring Hydroxylated Metabolite) [periplasm]

620. beta-glucuronidase reaction product export Gemfibrozil, periplasmatic
   Gemfibrozil [cytosol] -> Gemfibrozil [periplasm]

621. Gemfibrozil diffusion extracellular to periplasm
   Gemfibrozil [extracellular space] <-> Gemfibrozil [periplasm]

622. Guanosine diffusion extracellular to periplasm
   Guanosine [extracellular space] <-> Guanosine [periplasm]

623. Guanosine Transport in via Proton Symport Reversible, periplasmatic
   Guanosine [periplasm] + proton [periplasm] <-> Guanosine [cytosol] + proton [cytosol]

624. glucuronide-thiomethyl-acetaminophen conjugate diffusion extracellular to periplasm
   glucuronide-thiomethyl-acetaminophen conjugate [extracellular space] <-> glucuronide-thiomethyl-acetaminophen conjugate [periplasm]

625. Glucuronate transport in via proton symport glucuronide-thiomethyl-acetaminophen conjugate, periplasmatic
   glucuronide-thiomethyl-acetaminophen conjugate [periplasm] + proton [periplasm] -> glucuronide-thiomethyl-acetaminophen conjugate [cytosol] + proton [cytosol]

626. Water diffusion extracellular to periplasm
   Water [extracellular space] <-> Water [periplasm]

627. H2O Transport via Diffusion, periplasmatic
   Water [periplasm] <-> Water [cytosol]

628. hydrogen transport, periplasmatic
   Hydrogen [cytosol] <-> Hydrogen [periplasm]

629. Hydrogen diffusion extracellular to periplasm
   Hydrogen [extracellular space] <-> Hydrogen [periplasm]

630. Hexadecanoate (n-C16:0) diffusion extracellular to periplasm
   Hexadecanoate (n-C16:0) [extracellular space] <-> Hexadecanoate (n-C16:0) [periplasm]

631. Hexadecanoate transport via proton symport, periplasmatic
   proton [periplasm] + Hexadecanoate (n-C16:0) [periplasm] -> proton [cytosol] + Hexadecanoate (n-C16:0) [cytosol]

632. hexanesulfonate diffusion extracellular to periplasm
   hexanesulfonate [extracellular space] <-> hexanesulfonate [periplasm]

633. hexanesulfonate transport via ABC system, periplasmatic
   ATP [cytosol] + Water [cytosol] + hexanesulfonate [periplasm] -> ADP [cytosol] + proton [cytosol] + hexanesulfonate [cytosol] + hydrogenphosphate [cytosol]

634. Mercury (Hg+2) ABC transporter, periplasmatic
   ATP [cytosol] + Water [cytosol] + Hg2+ [cytosol] -> ADP [cytosol] + proton [cytosol] + Hg2+ [periplasm] + hydrogenphosphate [cytosol]

635. Hg2+ diffusion extracellular to periplasm
   Hg2+ [extracellular space] <-> Hg2+ [periplasm]

636. L-histidine diffusion extracellular to periplasm
   L-histidine [extracellular space] <-> L-histidine [periplasm]

637. Transport of L-Histidine by Y+ Transporter, periplasmatic
   L-histidine [cytosol] <-> L-histidine [periplasm]

638. L-histidine transport via ABC system, periplasmatic, EC 3.6.3.21
   ATP [cytosol] + Water [cytosol] + L-histidine [periplasm] -> ADP [cytosol] + proton [cytosol] + L-histidine [cytosol] + hydrogenphosphate [cytosol]

639. L histidine transport in via proton symport, periplasmatic
   proton [periplasm] + L-histidine [periplasm] -> proton [cytosol] + L-histidine [cytosol]

640. Hesperetin 3,7-Diglucuronide diffusion extracellular to periplasm
   Hesperetin 3,7-Diglucuronide [extracellular space] <-> Hesperetin 3,7-Diglucuronide [periplasm]

641. Glucuronate transport in via proton symport Hesperetin 3 7-Diglucuronide, periplasmatic
   proton [periplasm] + Hesperetin 3,7-Diglucuronide [periplasm] -> proton [cytosol] + Hesperetin 3,7-Diglucuronide [cytosol]

642. Hesperetin 3-O-Glucuronide 7-Sulfate diffusion extracellular to periplasm
   Hesperetin 3-O-Glucuronide 7-Sulfate [extracellular space] <-> Hesperetin 3-O-Glucuronide 7-Sulfate [periplasm]

643. Glucuronate transport in via proton symport Hesperetin 3-O-Glucuronide 7-Sulfate, periplasmatic
   proton [periplasm] + Hesperetin 3-O-Glucuronide 7-Sulfate [periplasm] -> proton [cytosol] + Hesperetin 3-O-Glucuronide 7-Sulfate [cytosol]

644. Hesperetin 3-O-Glucuronide (Aglycone Of Hesperidin) diffusion extracellular to periplasm
   Hesperetin 3-O-Glucuronide (Aglycone Of Hesperidin) [extracellular space] <-> Hesperetin 3-O-Glucuronide (Aglycone Of Hesperidin) [periplasm]

645. Glucuronate transport in via proton symport Hesperetin 3-O-Glucuronide (Aglycone Of Hesperidin), periplasmatic
   proton [periplasm] + Hesperetin 3-O-Glucuronide (Aglycone Of Hesperidin) [periplasm] -> proton [cytosol] + Hesperetin 3-O-Glucuronide (Aglycone Of Hesperidin) [cytosol]

646. beta-glucuronidase reaction product export Hesperetin 3-O-Glucuronide (Aglycone Of Hesperidin), periplasmatic
   Hesperetin 3-O-Glucuronide (Aglycone Of Hesperidin) [cytosol] -> Hesperetin 3-O-Glucuronide (Aglycone Of Hesperidin) [periplasm]

647. beta-glucuronidase reaction product export Hesperetin 3-O-Sulfate, periplasmatic
   Hesperetin 3-O-Sulfate [cytosol] -> Hesperetin 3-O-Sulfate [periplasm]

648. Hesperetin 3-O-Sulfate diffusion extracellular to periplasm
   Hesperetin 3-O-Sulfate [extracellular space] <-> Hesperetin 3-O-Sulfate [periplasm]

649. Hesperetin 7-O-Glucuronide 3-Sulfate diffusion extracellular to periplasm
   Hesperetin 7-O-Glucuronide 3-Sulfate [extracellular space] <-> Hesperetin 7-O-Glucuronide 3-Sulfate [periplasm]

650. Glucuronate transport in via proton symport Hesperetin 7-O-Glucuronide 3-Sulfate, periplasmatic
   proton [periplasm] + Hesperetin 7-O-Glucuronide 3-Sulfate [periplasm] -> proton [cytosol] + Hesperetin 7-O-Glucuronide 3-Sulfate [cytosol]

651. Hesperetin 7-O-Glucuronide (Aglycone Of Hesperidin) diffusion extracellular to periplasm
   Hesperetin 7-O-Glucuronide (Aglycone Of Hesperidin) [extracellular space] <-> Hesperetin 7-O-Glucuronide (Aglycone Of Hesperidin) [periplasm]

652. Glucuronate transport in via proton symport Hesperetin 7-O-Glucuronide (Aglycone Of Hesperidin), periplasmatic
   proton [periplasm] + Hesperetin 7-O-Glucuronide (Aglycone Of Hesperidin) [periplasm] -> proton [cytosol] + Hesperetin 7-O-Glucuronide (Aglycone Of Hesperidin) [cytosol]

653. beta-glucuronidase reaction product export Hesperetin 7-O-Glucuronide (Aglycone Of Hesperidin), periplasmatic
   Hesperetin 7-O-Glucuronide (Aglycone Of Hesperidin) [cytosol] -> Hesperetin 7-O-Glucuronide (Aglycone Of Hesperidin) [periplasm]

654. beta-glucuronidase reaction product export Hesperetin 7-O-Sulfate, periplasmatic
   Hesperetin 7-O-Sulfate [cytosol] -> Hesperetin 7-O-Sulfate [periplasm]

655. Hesperetin 7-O-Sulfate diffusion extracellular to periplasm
   Hesperetin 7-O-Sulfate [extracellular space] <-> Hesperetin 7-O-Sulfate [periplasm]

656. beta-glucuronidase reaction product export Hesperetin, periplasmatic
   Hesperetin [cytosol] -> Hesperetin [periplasm]

657. Hesperetin diffusion extracellular to periplasm
   Hesperetin [extracellular space] <-> Hesperetin [periplasm]

658. Hypoxanthine diffusion extracellular to periplasm
   Hypoxanthine [extracellular space] <-> Hypoxanthine [periplasm]

659. Hypoxanthine transport irreversible, periplasmatic
   Hypoxanthine [periplasm] -> Hypoxanthine [cytosol]

660. proton diffusion extracellular to periplasm
   proton [extracellular space] <-> proton [periplasm]

661. ibuprofen acyl glucuronide diffusion extracellular to periplasm
   ibuprofen acyl glucuronide [extracellular space] <-> ibuprofen acyl glucuronide [periplasm]

662. Glucuronate transport in via proton symport ibuprofen acyl glucuronide, periplasmatic
   proton [periplasm] + ibuprofen acyl glucuronide [periplasm] -> proton [cytosol] + ibuprofen acyl glucuronide [cytosol]

663. beta-glucuronidase reaction product export ibuprofen-S, periplasmatic
   ibuprofen-S [cytosol] -> ibuprofen-S [periplasm]

664. ibuprofen-S diffusion extracellular to periplasm
   ibuprofen-S [extracellular space] <-> ibuprofen-S [periplasm]

665. L-Idonate diffusion extracellular to periplasm
   L-Idonate [extracellular space] <-> L-Idonate [periplasm]

666. L-idonate transport via proton symport, reversible, periplasmatic, EC 3.6.3
   proton [periplasm] + L-Idonate [periplasm] <-> proton [cytosol] + L-Idonate [cytosol]

667. L-isoleucine diffusion extracellular to periplasm
   L-isoleucine [extracellular space] <-> L-isoleucine [periplasm]

668. L-isoleucine transport via ABC system, periplasmatic
   ATP [cytosol] + Water [cytosol] + L-isoleucine [periplasm] -> ADP [cytosol] + proton [cytosol] + L-isoleucine [cytosol] + hydrogenphosphate [cytosol]

669. L-isoleucine reversible transport via proton symport, periplasmatic
   proton [periplasm] + L-isoleucine [periplasm] <-> proton [cytosol] + L-isoleucine [cytosol]

670. Indomethacin Glucuronide diffusion extracellular to periplasm
   Indomethacin Glucuronide [extracellular space] <-> Indomethacin Glucuronide [periplasm]

671. Glucuronate transport in via proton symport Indomethacin Glucuronide, periplasmatic
   proton [periplasm] + Indomethacin Glucuronide [periplasm] -> proton [cytosol] + Indomethacin Glucuronide [cytosol]

672. beta-glucuronidase reaction product export Indomethacin, periplasmatic
   Indomethacin [cytosol] -> Indomethacin [periplasm]

673. Indomethacin diffusion extracellular to periplasm
   Indomethacin [extracellular space] <-> Indomethacin [periplasm]

674. indole-3-acetate diffusion extracellular to periplasm
   indole-3-acetate [extracellular space] <-> indole-3-acetate [periplasm]

675. Indole-3-acetate transport in via proton symport reversible, periplasmatic
   proton [periplasm] + indole-3-acetate [periplasm] <-> proton [cytosol] + indole-3-acetate [cytosol]

676. Indole diffusion extracellular to periplasm
   Indole [extracellular space] <-> Indole [periplasm]

677. Indole transport via proton symport, reversible, periplasmatic
   proton [periplasm] + Indole [periplasm] <-> proton [cytosol] + Indole [cytosol]

678. Inosine diffusion extracellular to periplasm
   Inosine [extracellular space] <-> Inosine [periplasm]

679. Inosine Transport in via Proton Symport, Reversible, periplasmatic
   proton [periplasm] + Inosine [periplasm] <-> proton [cytosol] + Inosine [cytosol]

680. Indanyl Glucuronide M1 diffusion extracellular to periplasm
   Indanyl Glucuronide M1 [extracellular space] <-> Indanyl Glucuronide M1 [periplasm]

681. Glucuronate transport in via proton symport Indanyl Glucuronide M1, periplasmatic
   proton [periplasm] + Indanyl Glucuronide M1 [periplasm] -> proton [cytosol] + Indanyl Glucuronide M1 [cytosol]

682. beta-glucuronidase reaction product export Indinavir, periplasmatic
   Indinavir [cytosol] -> Indinavir [periplasm]

683. Indinavir diffusion extracellular to periplasm
   Indinavir [extracellular space] <-> Indinavir [periplasm]

684. Isethionic acid diffusion extracellular to periplasm
   Isethionic acid [extracellular space] <-> Isethionic acid [periplasm]

685. isethionate transport via ABC system, periplasmatic
   ATP [cytosol] + Water [cytosol] + Isethionic acid [periplasm] -> ADP [cytosol] + proton [cytosol] + Isethionic acid [cytosol] + hydrogenphosphate [cytosol]

686. Isoniazid diffusion extracellular to periplasm
   Isoniazid [extracellular space] <-> Isoniazid [periplasm]

687. Isoniazid permease, periplasmatic
   Isoniazid [periplasm] <-> Isoniazid [cytosol]

688. Isosorbide 5-Mononitrate 2-Beta-D-Glucuronide diffusion extracellular to periplasm
   Isosorbide 5-Mononitrate 2-Beta-D-Glucuronide [extracellular space] <-> Isosorbide 5-Mononitrate 2-Beta-D-Glucuronide [periplasm]

689. Glucuronate transport in via proton symport Isosorbide 5-Mononitrate 2-Beta-D-Glucuronide, periplasmatic
   proton [periplasm] + Isosorbide 5-Mononitrate 2-Beta-D-Glucuronide [periplasm] -> proton [cytosol] + Isosorbide 5-Mononitrate 2-Beta-D-Glucuronide [cytosol]

690. beta-glucuronidase reaction product export Isosorbide 5-Mononitrate, periplasmatic
   Isosorbide 5-Mononitrate [cytosol] -> Isosorbide 5-Mononitrate [periplasm]

691. Isosorbide 5-Mononitrate  diffusion extracellular to periplasm
   Isosorbide 5-Mononitrate [extracellular space] <-> Isosorbide 5-Mononitrate [periplasm]

692. Ketoprofen Glucuronide diffusion extracellular to periplasm
   Ketoprofen Glucuronide [extracellular space] <-> Ketoprofen Glucuronide [periplasm]

693. Glucuronate transport in via proton symport Ketoprofen Glucuronide, periplasmatic
   proton [periplasm] + Ketoprofen Glucuronide [periplasm] -> proton [cytosol] + Ketoprofen Glucuronide [cytosol]

694. beta-glucuronidase reaction product export Ketoprofen (2-(3-Benzoylphenyl)Propionic Acid), periplasmatic
   Ketoprofen (2-(3-Benzoylphenyl)Propionic Acid) [cytosol] -> Ketoprofen (2-(3-Benzoylphenyl)Propionic Acid) [periplasm]

695. Ketoprofen (2-(3-Benzoylphenyl)Propionic Acid) diffusion extracellular to periplasm
   Ketoprofen (2-(3-Benzoylphenyl)Propionic Acid) [extracellular space] <-> Ketoprofen (2-(3-Benzoylphenyl)Propionic Acid) [periplasm]

696. potassium diffusion extracellular to periplasm
   potassium [extracellular space] <-> potassium [periplasm]

697. potassium transport via uniport reversible (facilitated diffusion), periplasmatic
   potassium [periplasm] <-> potassium [cytosol]

698. potassium proton antiporter irreversible, periplasmatic
   proton [periplasm] + potassium [cytosol] -> proton [cytosol] + potassium [periplasm]

699. Lactulose diffusion extracellular to periplasm
   Lactulose [extracellular space] <-> Lactulose [periplasm]

700. Lactulose transport via proton symport, periplasmatic
   proton [periplasm] + Lactulose [periplasm] <-> proton [cytosol] + Lactulose [cytosol]

701. D-lactate diffusion extracellular to periplasm
   D-lactate [extracellular space] <-> D-lactate [periplasm]

702. D-Lactate Transport via Proton Symport, periplasmatic
   proton [periplasm] + D-lactate [periplasm] <-> proton [cytosol] + D-lactate [cytosol]

703. L-lactate diffusion extracellular to periplasm
   L-lactate [extracellular space] <-> L-lactate [periplasm]

704. L-Lactate Reversible Transport via Proton Symport, periplasmatic
   proton [periplasm] + L-lactate [periplasm] <-> proton [cytosol] + L-lactate [cytosol]

705. Lactose diffusion extracellular to periplasm
   Lactose [extracellular space] <-> Lactose [periplasm]

706. lactose transport via ABC system (import), periplasmatic
   ATP [cytosol] + Water [cytosol] + Lactose [periplasm] -> ADP [cytosol] + proton [cytosol] + Lactose [cytosol] + hydrogenphosphate [cytosol]

707. Lactose transport via proton symport, periplasmatic
   proton [periplasm] + Lactose [periplasm] <-> proton [cytosol] + Lactose [cytosol]

708. L-cysteate(1-) diffusion extracellular to periplasm
   L-cysteate(1-) [extracellular space] <-> L-cysteate(1-) [periplasm]

709. L-cysteate transport via ABC system, periplasmatic
   L-cysteate(1-) [periplasm] + ATP [cytosol] + Water [cytosol] -> L-cysteate(1-) [cytosol] + ADP [cytosol] + proton [cytosol] + hydrogenphosphate [cytosol]

710. L-leucine diffusion extracellular to periplasm
   L-leucine [extracellular space] <-> L-leucine [periplasm]

711. L-leucine transport via ABC system, periplasmatic
   ATP [cytosol] + Water [cytosol] + L-leucine [periplasm] -> ADP [cytosol] + proton [cytosol] + L-leucine [cytosol] + hydrogenphosphate [cytosol]

712. L-leucine reversible transport via proton symport, periplasmatic
   proton [periplasm] + L-leucine [periplasm] <-> proton [cytosol] + L-leucine [cytosol]

713. beta-glucuronidase reaction product export Losartan-E3174/ losartan-M6, periplasmatic
   Losartan-E3174/ losartan-M6 [cytosol] -> Losartan-E3174/ losartan-M6 [periplasm]

714. Losartan-E3174/ losartan-M6 diffusion extracellular to periplasm
   Losartan-E3174/ losartan-M6 [extracellular space] <-> Losartan-E3174/ losartan-M6 [periplasm]

715. Losartan-N1-glucuronide diffusion extracellular to periplasm
   Losartan-N1-glucuronide [extracellular space] <-> Losartan-N1-glucuronide [periplasm]

716. Glucuronate transport in via proton symport Losartan-N1-glucuronide, periplasmatic
   proton [periplasm] + Losartan-N1-glucuronide [periplasm] -> proton [cytosol] + Losartan-N1-glucuronide [cytosol]

717. Losartan-M4 (glucuronide derivative) diffusion extracellular to periplasm
   Losartan-M4 (glucuronide derivative) [extracellular space] <-> Losartan-M4 (glucuronide derivative) [periplasm]

718. Glucuronate transport in via proton symport Losartan-M4 (glucuronide derivative), periplasmatic
   proton [periplasm] + Losartan-M4 (glucuronide derivative) [periplasm] -> proton [cytosol] + Losartan-M4 (glucuronide derivative) [cytosol]

719. Losartan-N2-glucuronide / Losartan-M7 diffusion extracellular to periplasm
   Losartan-N2-glucuronide / Losartan-M7 [extracellular space] <-> Losartan-N2-glucuronide / Losartan-M7 [periplasm]

720. Glucuronate transport in via proton symport Losartan-N2-glucuronide / Losartan-M7, periplasmatic
   proton [periplasm] + Losartan-N2-glucuronide / Losartan-M7 [periplasm] -> proton [cytosol] + Losartan-N2-glucuronide / Losartan-M7 [cytosol]

721. beta-glucuronidase reaction product export Losartan, periplasmatic
   Losartan [cytosol] -> Losartan [periplasm]

722. Losartan diffusion extracellular to periplasm
   Losartan [extracellular space] <-> Losartan [periplasm]

723. Glycodeoxycholic Acid diffusion extracellular to periplasm
   Glycodeoxycholic Acid [extracellular space] <-> Glycodeoxycholic Acid [periplasm]

724. Maltohexaose diffusion extracellular to periplasm
   Maltohexaose [extracellular space] <-> Maltohexaose [periplasm]

725. maltohexaose transport via ABC system, periplasmatic
   ATP [cytosol] + Water [cytosol] + Maltohexaose [periplasm] -> ADP [cytosol] + proton [cytosol] + Maltohexaose [cytosol] + hydrogenphosphate [cytosol]

726. maltotriose diffusion extracellular to periplasm
   maltotriose [extracellular space] <-> maltotriose [periplasm]

727. Maltotriose transport via ABC system, periplasmatic, EC 3.6.3
   ATP [cytosol] + Water [cytosol] + maltotriose [periplasm] -> ADP [cytosol] + proton [cytosol] + maltotriose [cytosol] + hydrogenphosphate [cytosol]

728. Maltose diffusion extracellular to periplasm
   Maltose [extracellular space] <-> Maltose [periplasm]

729. maltose transport via ABC system, periplasmatic, EC 3.6.3.19
   ATP [cytosol] + Water [cytosol] + Maltose [periplasm] -> ADP [cytosol] + proton [cytosol] + Maltose [cytosol] + hydrogenphosphate [cytosol]

730. maltose transport via PEP:Pyr PTS, periplasmatic
   Maltose [periplasm] + Phosphoenolpyruvate [cytosol] -> Maltose 6-phosphate [cytosol] + Pyruvate [cytosol]

731. (S)-malate(2-) diffusion extracellular to periplasm
   L-malate [extracellular space] <-> L-malate [periplasm]

732. Malate transport via proton symport (2 H), periplasmatic
   2 proton [periplasm] + L-malate [periplasm] -> 2 proton [cytosol] + L-malate [cytosol]

733. D-Mannose 6-phosphate diffusion extracellular to periplasm
   D-Mannose 6-phosphate [extracellular space] <-> D-Mannose 6-phosphate [periplasm]

734. Mannose-6-phosphate transport via phosphate antiport, periplasmatic
   D-Mannose 6-phosphate [periplasm] + 2 hydrogenphosphate [cytosol] -> D-Mannose 6-phosphate [cytosol] + 2 hydrogenphosphate [periplasm]

735. mannotriose (beta-1,4) diffusion extracellular to periplasm
   mannotriose (beta-1,4) [extracellular space] <-> mannotriose (beta-1,4) [periplasm]

736. mannotriose transport via ABC transporter, periplasmatic
   ATP [cytosol] + Water [cytosol] + mannotriose (beta-1,4) [periplasm] -> ADP [cytosol] + proton [cytosol] + mannotriose (beta-1,4) [cytosol] + hydrogenphosphate [cytosol]

737. D-Mannose diffusion extracellular to periplasm
   D-Mannose [extracellular space] <-> D-Mannose [periplasm]

738. mannose transport via ABC transporter, periplasmatic
   ATP [cytosol] + Water [cytosol] + D-Mannose [periplasm] -> ADP [cytosol] + proton [cytosol] + D-Mannose [cytosol] + hydrogenphosphate [cytosol]

739. D-mannose transport via PEP:Pyr PTS, periplasmatic
   D-Mannose [periplasm] + Phosphoenolpyruvate [cytosol] -> D-Mannose 6-phosphate [cytosol] + Pyruvate [cytosol]

740. Midazolam-Glucuronide diffusion extracellular to periplasm
   Midazolam-Glucuronide [extracellular space] <-> Midazolam-Glucuronide [periplasm]

741. Glucuronate transport in via proton symport Midazolam-glucuronide, periplasmatic
   proton [periplasm] + Midazolam-Glucuronide [periplasm] -> proton [cytosol] + Midazolam-Glucuronide [cytosol]

742. Midazolam Glucuronide diffusion extracellular to periplasm
   Midazolam Glucuronide [extracellular space] <-> Midazolam Glucuronide [periplasm]

743. Glucuronate transport in via proton symport Midazolam Glucuronide, periplasmatic
   proton [periplasm] + Midazolam Glucuronide [periplasm] -> proton [cytosol] + Midazolam Glucuronide [cytosol]

744. beta-glucuronidase reaction product export Midazolam, periplasmatic
   Midazolam [cytosol] -> Midazolam [periplasm]

745. Midazolam diffusion extracellular to periplasm
   Midazolam [extracellular space] <-> Midazolam [periplasm]

746. Melibiose diffusion extracellular to periplasm
   Melibiose [extracellular space] <-> Melibiose [periplasm]

747. Melibiose transport in via symport, reversible, periplasmatic
   proton [periplasm] + Melibiose [periplasm] <-> proton [cytosol] + Melibiose [cytosol]

748. methanol diffusion extracellular to periplasm
   methanol [extracellular space] <-> methanol [periplasm]

749. Methanol Diffusion, periplasmatic
   methanol [periplasm] <-> methanol [cytosol]

750. L-methionyl-L-alanine diffusion extracellular to periplasm
   L-methionyl-L-alanine [extracellular space] <-> L-methionyl-L-alanine [periplasm]

751. L-methionyl-L-alanine transport via ABC system, periplasmatic
   ATP [cytosol] + Water [cytosol] + L-methionyl-L-alanine [periplasm] -> ADP [cytosol] + proton [cytosol] + L-methionyl-L-alanine [cytosol] + hydrogenphosphate [cytosol]

752. L-methionine-R-sulfoxide diffusion extracellular to periplasm
   L-methionine-R-sulfoxide [extracellular space] <-> L-methionine-R-sulfoxide [periplasm]

753. L-methionine R-oxide transport via ABC system, periplasmatic
   ATP [cytosol] + Water [cytosol] + L-methionine-R-sulfoxide [periplasm] -> ADP [cytosol] + proton [cytosol] + L-methionine-R-sulfoxide [cytosol] + hydrogenphosphate [cytosol]

754. L-Methionine Sulfoxide diffusion extracellular to periplasm
   L-Methionine Sulfoxide [extracellular space] <-> L-Methionine Sulfoxide [periplasm]

755. L-methionine S-oxide transport via ABC system, periplasmatic
   ATP [cytosol] + Water [cytosol] + L-Methionine Sulfoxide [periplasm] -> ADP [cytosol] + proton [cytosol] + L-Methionine Sulfoxide [cytosol] + hydrogenphosphate [cytosol]

756. D-Methionine diffusion extracellular to periplasm
   D-Methionine [extracellular space] <-> D-Methionine [periplasm]

757. D-methionine transport via ABC system, periplasmatic
   ATP [cytosol] + Water [cytosol] + D-Methionine [periplasm] -> ADP [cytosol] + proton [cytosol] + D-Methionine [cytosol] + hydrogenphosphate [cytosol]

758. L-methionine diffusion extracellular to periplasm
   L-methionine [extracellular space] <-> L-methionine [periplasm]

759. L-methionine transport via ABC system, periplasmatic
   ATP [cytosol] + Water [cytosol] + L-methionine [periplasm] -> ADP [cytosol] + proton [cytosol] + L-methionine [cytosol] + hydrogenphosphate [cytosol]

760. magnesium diffusion extracellular to periplasm
   magnesium [extracellular space] <-> magnesium [periplasm]

761. magnesium transport via ABC system, periplasmatic
   ATP [cytosol] + Water [cytosol] + magnesium [periplasm] -> ADP [cytosol] + proton [cytosol] + magnesium [cytosol] + hydrogenphosphate [cytosol]

762. magnesium transport in/out via permease (no H+), periplasmatic
   magnesium [cytosol] <-> magnesium [periplasm]

763. Misonidazole Glucuronide diffusion extracellular to periplasm
   Misonidazole Glucuronide [extracellular space] <-> Misonidazole Glucuronide [periplasm]

764. Glucuronate transport in via proton symport Misonidazole Glucuronide, periplasmatic
   proton [periplasm] + Misonidazole Glucuronide [periplasm] -> proton [cytosol] + Misonidazole Glucuronide [cytosol]

765. beta-glucuronidase reaction product export Misonidazole, periplasmatic
   Misonidazole [cytosol] -> Misonidazole [periplasm]

766. Misonidazole diffusion extracellular to periplasm
   Misonidazole [extracellular space] <-> Misonidazole [periplasm]